One subsystem of Brevinemataceae_MAG_02_testmultiplegenomes (TheMEMOLab/SalmonMicrobialGenomeAtlas_SMGA), a genome-scale metabolic model of an organism or community that the file does not name: 85 reactions and 20 genes.

1. 1,2 diacylglycerol transport (extracellular to cytoplasm, n-C18:0)
   1,2-Diacyl-sn-glycerol (dioctadecanoyl, n-C18:0) [extracellular space] => 1,2-Diacyl-sn-glycerol (dioctadecanoyl, n-C18:0) [cytosol]

2. 4-Hydroxybenzoate transport via proton symport
   4-hydroxybenzoate [extracellular space] + H+ [extracellular space] <=> 4-hydroxybenzoate [cytosol] + H+ [cytosol]

3. N-Acetyl-D-glucosamine transport via PEP:Pyr PTS
   N-acetyl-D-glucosamine [extracellular space] + Phosphoenolpyruvate [cytosol] => N-acetyl-D-glucosamine 6-phosphate(2-) [cytosol] + Pyruvate [cytosol]
   Genes: Brevinemataceae_MAG_02__testmultiplegenomes.RAST.CDS.514 and (Brevinemataceae_MAG_02__testmultiplegenomes.RAST.CDS.50 or Brevinemataceae_MAG_02__testmultiplegenomes.RAST.CDS.560) and Brevinemataceae_MAG_02__testmultiplegenomes.RAST.CDS.514

4. acetate transporter
   Acetate [extracellular space] <=> Acetate [cytosol]

5. AMP transport in via proton symport, irreversible
   AMP [extracellular space] + H+ [extracellular space] => AMP [cytosol] + H+ [cytosol]

6. arbutin transport via PEP:Pyr PTS
   Arbutin [extracellular space] + Phosphoenolpyruvate [cytosol] => Arbutin 6-phosphate [cytosol] + Pyruvate [cytosol]
   Genes: Brevinemataceae_MAG_02__testmultiplegenomes.RAST.CDS.560 or Brevinemataceae_MAG_02__testmultiplegenomes.RAST.CDS.50

7. L arginine transport in via proton symport
   L-arginine [extracellular space] + H+ [extracellular space] => L-arginine [cytosol] + H+ [cytosol]

8. Y+Lat2 Utilized Transport
   L-arginine [extracellular space] + Ornithine [cytosol] <=> L-arginine [cytosol] + Ornithine [extracellular space]
   Genes: Brevinemataceae_MAG_02__testmultiplegenomes.RAST.CDS.6

9. L-aspartate reversible transport via proton symport
   L-aspartate [extracellular space] + H+ [extracellular space] <=> L-aspartate [cytosol] + H+ [cytosol]
   Genes: Brevinemataceae_MAG_02__testmultiplegenomes.RAST.CDS.831

10. Biotin Reversible Transport via Proton Symport
   Biotin [extracellular space] + H+ [extracellular space] <=> Biotin [cytosol] + H+ [cytosol]

11. Calcium transport via proton antiport, irreversible
   calcium(2+) [extracellular space] + H+ [cytosol] => calcium(2+) [cytosol] + H+ [extracellular space]

12. cadmium transport out via ABC system, EC 3.6.3.3, 3.6.3.46
   ATP [cytosol] + Cadmium [cytosol] + H2O [cytosol] => ADP [cytosol] + Cadmium [extracellular space] + H+ [cytosol] + phosphate [cytosol]
   Genes: Brevinemataceae_MAG_02__testmultiplegenomes.RAST.CDS.705 or Brevinemataceae_MAG_02__testmultiplegenomes.RAST.CDS.114

13. cellobiose transport via PEPPyr PTS
   cellobiose [extracellular space] + Phosphoenolpyruvate [cytosol] => 6-Phospho-beta-D-glucosyl-(1,4)-D-glucose [cytosol] + Pyruvate [cytosol]
   Genes: Brevinemataceae_MAG_02__testmultiplegenomes.RAST.CDS.65 or (Brevinemataceae_MAG_02__testmultiplegenomes.RAST.CDS.403 or Brevinemataceae_MAG_02__testmultiplegenomes.RAST.CDS.392)

14. chorismate transport in/out via proton symport
   chorismate [extracellular space] + H+ [extracellular space] <=> chorismate [cytosol] + H+ [cytosol]

15. Chloride/proton antiport
   2 Chloride [extracellular space] + H+ [cytosol] <=> 2 Chloride [cytosol] + H+ [extracellular space]

16. CO2 Transporter via Diffusion
   CO2 [extracellular space] <=> CO2 [cytosol]

17. cobalt transport out via proton antiporter
   Co2+ [extracellular space] + H+ [cytosol] <=> Co2+ [cytosol] + H+ [extracellular space]

18. L-cysteine reversible transport via proton symport
   L-cysteine [extracellular space] + H+ [extracellular space] <=> L-cysteine [cytosol] + H+ [cytosol]

19. deoxyadenosine transport in via proton symport
   2-deoxyadenosine [extracellular space] + H+ [extracellular space] => 2-deoxyadenosine [cytosol] + H+ [cytosol]

20. D-Alanine Transport via Proton Symport
   D-alanine [extracellular space] + H+ [extracellular space] <=> D-alanine [cytosol] + H+ [cytosol]

21. M-diaminopimelic acid ABC transport
   meso-2,6-Diaminoheptanedioate [extracellular space] + ATP [cytosol] + H2O [cytosol] => meso-2,6-Diaminoheptanedioate [cytosol] + ADP [cytosol] + H+ [cytosol] + phosphate [cytosol]

22. deoxycytidine transport in via proton symport reversible
   Deoxycytidine [extracellular space] + H+ [extracellular space] <=> Deoxycytidine [cytosol] + H+ [cytosol]

23. Fatty acid (dodecanoate) transport via facilitated irreversible diffusion
   laurate [extracellular space] <=> laurate [cytosol]

24. D-Lactate Transport via Proton Symport
   H+ [extracellular space] + D-lactate [extracellular space] <=> H+ [cytosol] + D-lactate [cytosol]

25. iron (III) transport via ABC system, EC 3.6.3.30
   ATP [cytosol] + Fe3+ [extracellular space] + H2O [cytosol] => ADP [cytosol] + Fe3+ [cytosol] + H+ [cytosol] + phosphate [cytosol]

26. Folate Transport via Proton Symport
   Folate [extracellular space] + H+ [extracellular space] <=> Folate [cytosol] + H+ [cytosol]

27. D-fructose transport via PEP:Pyr PTS
   D-Fructose [extracellular space] + Phosphoenolpyruvate [cytosol] => D-Fructose 1-phosphate [cytosol] + Pyruvate [cytosol]
   Genes: Brevinemataceae_MAG_02__testmultiplegenomes.RAST.CDS.560 or Brevinemataceae_MAG_02__testmultiplegenomes.RAST.CDS.50

28. fumarate reversible transport via symport
   Fumarate [extracellular space] + H+ [extracellular space] <=> Fumarate [cytosol] + H+ [cytosol]
   Genes: Brevinemataceae_MAG_02__testmultiplegenomes.RAST.CDS.854

29. Galactitol transport via PEP:Pyr PTS
   galactitol [extracellular space] + Phosphoenolpyruvate [cytosol] => Galactitol 1-phosphate [cytosol] + Pyruvate [cytosol]
   Genes: Brevinemataceae_MAG_02__testmultiplegenomes.RAST.CDS.560 or Brevinemataceae_MAG_02__testmultiplegenomes.RAST.CDS.50

30. D-glucosamine transport via PEP:Pyr PTS
   D-Glucosamine [extracellular space] + Phosphoenolpyruvate [cytosol] => D-Glucosamine 6-phosphate [cytosol] + Pyruvate [cytosol]
   Genes: Brevinemataceae_MAG_02__testmultiplegenomes.RAST.CDS.560 or Brevinemataceae_MAG_02__testmultiplegenomes.RAST.CDS.50

31. D-glucose transport via PEP:Pyr PTS
   D-glucose [extracellular space] + Phosphoenolpyruvate [cytosol] => D-Glucose 6-phosphate [cytosol] + Pyruvate [cytosol]
   Genes: Brevinemataceae_MAG_02__testmultiplegenomes.RAST.CDS.50 or Brevinemataceae_MAG_02__testmultiplegenomes.RAST.CDS.560

32. L-glutamine reversible transport via proton symport
   L-glutamine [extracellular space] + H+ [extracellular space] <=> L-glutamine [cytosol] + H+ [cytosol]

33. L-glutamate transport via proton symport, reversible
   L-glutamate [extracellular space] + H+ [extracellular space] <=> L-glutamate [cytosol] + H+ [cytosol]
   Genes: Brevinemataceae_MAG_02__testmultiplegenomes.RAST.CDS.831

34. Glycine Reversible Transport via Proton Symport
   Glycine [extracellular space] + H+ [extracellular space] <=> Glycine [cytosol] + H+ [cytosol]

35. guanosine transport in via proton symport
   Guanosine [extracellular space] + H+ [extracellular space] => Guanosine [cytosol] + H+ [cytosol]

36. oxidized glutathione irreversible uniport
   Oxidized glutathione [extracellular space] => Oxidized glutathione [cytosol]

37. H2O Transport via Diffusion
   H2O [extracellular space] <=> H2O [cytosol]

38. Heme transport via ABC system, EC 3.6.3.41
   ATP [cytosol] + H2O [cytosol] + Protoheme [extracellular space] => ADP [cytosol] + H+ [cytosol] + Protoheme [cytosol] + phosphate [cytosol]

39. Mercury (Hg+2) ABC transporter
   ATP [cytosol] + H2O [cytosol] + Hg2+ [cytosol] => ADP [cytosol] + H+ [cytosol] + Hg2+ [extracellular space] + phosphate [cytosol]
   Genes: Brevinemataceae_MAG_02__testmultiplegenomes.RAST.CDS.114 or Brevinemataceae_MAG_02__testmultiplegenomes.RAST.CDS.705

40. L-histidine reversible transport via proton symport
   H+ [extracellular space] + L-histidine [extracellular space] <=> H+ [cytosol] + L-histidine [cytosol]

41. L-isoleucine reversible transport via proton symport
   H+ [extracellular space] + L-isoleucine [extracellular space] <=> H+ [cytosol] + L-isoleucine [cytosol]

42. L-leucine reversible transport via proton symport
   H+ [extracellular space] + L-leucine [extracellular space] <=> H+ [cytosol] + L-leucine [cytosol]

43. L-lysine transport out via proton antiport reversible
   H+ [extracellular space] + L-lysine [cytosol] <=> H+ [cytosol] + L-lysine [extracellular space]

44. L-Lactate Reversible Transport via Proton Symport
   H+ [extracellular space] + L-lactate [extracellular space] <=> H+ [cytosol] + L-lactate [cytosol]
   Genes: Brevinemataceae_MAG_02__testmultiplegenomes.RAST.CDS.151

45. maltose transport via PEP:Pyr PTS
   Maltose [extracellular space] + Phosphoenolpyruvate [cytosol] => Maltose 6-phosphate [cytosol] + Pyruvate [cytosol]
   Genes: Brevinemataceae_MAG_02__testmultiplegenomes.RAST.CDS.560 or Brevinemataceae_MAG_02__testmultiplegenomes.RAST.CDS.50

46. D-mannose transport via PEP:Pyr PTS
   D-Mannose [extracellular space] + Phosphoenolpyruvate [cytosol] => D-Mannose 6-phosphate [cytosol] + Pyruvate [cytosol]
   Genes: Brevinemataceae_MAG_02__testmultiplegenomes.RAST.CDS.554 or (Brevinemataceae_MAG_02__testmultiplegenomes.RAST.CDS.560 or Brevinemataceae_MAG_02__testmultiplegenomes.RAST.CDS.50)

47. L-methionine reversible transport via proton symport
   H+ [extracellular space] + L-methionine [extracellular space] <=> H+ [cytosol] + L-methionine [cytosol]

48. magnesium transport via ABC system, EC 3.6.3.2
   ATP [cytosol] + H2O [cytosol] + magnesium [extracellular space] => ADP [cytosol] + H+ [cytosol] + magnesium [cytosol] + phosphate [cytosol]

49. mannitol transport via PEP:Pyr PTS
   D-Mannitol [extracellular space] + Phosphoenolpyruvate [cytosol] => D-Mannitol 1-phosphate [cytosol] + Pyruvate [cytosol]
   Genes: Brevinemataceae_MAG_02__testmultiplegenomes.RAST.CDS.560 or Brevinemataceae_MAG_02__testmultiplegenomes.RAST.CDS.50

50. manganese transport in via proton symport
   H+ [extracellular space] + Mn2+ [extracellular space] => H+ [cytosol] + Mn2+ [cytosol]

51. Uptake of Nicotinic Acid
   Nicotinate [extracellular space] => Nicotinate [cytosol]

52. Sodium Proton Antiporter (H:Na Is 1:1)
   H+ [extracellular space] + Sodium [cytosol] <=> H+ [cytosol] + Sodium [extracellular space]
   Genes: Brevinemataceae_MAG_02__testmultiplegenomes.RAST.CDS.434 or Brevinemataceae_MAG_02__testmultiplegenomes.RAST.CDS.849 or Brevinemataceae_MAG_02__testmultiplegenomes.RAST.CDS.849 or Brevinemataceae_MAG_02__testmultiplegenomes.RAST.CDS.800

53. Transport of Ammonium ion
   Ammonium [extracellular space] <=> Ammonium [cytosol]

54. O2 transport in via diffusion
   O2 [extracellular space] => O2 [cytosol]

55. Lead (Pb+2) ABC transporter
   ATP [cytosol] + H2O [cytosol] + Lead [cytosol] => ADP [cytosol] + H+ [cytosol] + Lead [extracellular space] + phosphate [cytosol]
   Genes: Brevinemataceae_MAG_02__testmultiplegenomes.RAST.CDS.114 or Brevinemataceae_MAG_02__testmultiplegenomes.RAST.CDS.705

56. L-phenylalanine reversible transport via proton symport
   H+ [extracellular space] + L-phenylalanine [extracellular space] <=> H+ [cytosol] + L-phenylalanine [cytosol]

57. phosphate transport via ABC system, EC 3.6.3.27
   ATP [cytosol] + H2O [cytosol] + phosphate [extracellular space] => ADP [cytosol] + H+ [cytosol] + 2 phosphate [cytosol]
   Genes: Brevinemataceae_MAG_02__testmultiplegenomes.RAST.CDS.333 or Brevinemataceae_MAG_02__testmultiplegenomes.RAST.CDS.334

58. Pantothenate transport via ECF transporter
   ATP [cytosol] + H2O [cytosol] + (R)-Pantothenate [extracellular space] => ADP [cytosol] + H+ [cytosol] + phosphate [cytosol] + (R)-Pantothenate [cytosol]

59. Pantothenate reversible transport via proton symport
   H+ [extracellular space] + (R)-Pantothenate [extracellular space] <=> H+ [cytosol] + (R)-Pantothenate [cytosol]

60. L-Proline Reversible Transport via Proton Symport
   H+ [extracellular space] + L-proline [extracellular space] <=> H+ [cytosol] + L-proline [cytosol]

61. putrescine transport in via proton symport
   H+ [extracellular space] + Putrescine [extracellular space] => H+ [cytosol] + Putrescine [cytosol]

62. Transport of Pyridoxal
   Pyridoxal [extracellular space] <=> Pyridoxal [cytosol]

63. riboflavin transport in via proton symport reversible
   H+ [extracellular space] + Riboflavin [extracellular space] <=> H+ [cytosol] + Riboflavin [cytosol]

64. salicin transport via PEP:Pyr PTS
   Phosphoenolpyruvate [cytosol] + Salicin [extracellular space] => Pyruvate [cytosol] + Salicin 6-phosphate [cytosol]
   Genes: Brevinemataceae_MAG_02__testmultiplegenomes.RAST.CDS.560 or Brevinemataceae_MAG_02__testmultiplegenomes.RAST.CDS.50

65. D sorbitol transport via PEPPyr PTS
   Phosphoenolpyruvate [cytosol] + D-glucitol [extracellular space] => Pyruvate [cytosol] + D-Sorbitol 6-phosphate [cytosol]
   Genes: Brevinemataceae_MAG_02__testmultiplegenomes.RAST.CDS.50 or Brevinemataceae_MAG_02__testmultiplegenomes.RAST.CDS.560

66. L-serine reversible transport via proton symport
   H+ [extracellular space] + L-serine [extracellular space] <=> H+ [cytosol] + L-serine [cytosol]

67. Siroheme transport via ABC system
   ATP [cytosol] + H2O [cytosol] + Siroheme [extracellular space] => ADP [cytosol] + H+ [cytosol] + phosphate [cytosol] + Siroheme [cytosol]

68. sulfate transport in via proton symport
   H+ [extracellular space] + sulfate [extracellular space] <=> H+ [cytosol] + sulfate [cytosol]

69. spermidine transport via ABC system, EC 3.6.3.31
   ATP [cytosol] + H2O [cytosol] + Spermidine [extracellular space] => ADP [cytosol] + H+ [cytosol] + phosphate [cytosol] + Spermidine [cytosol]

70. succinate transport via proton symport
   H+ [extracellular space] + Succinate [extracellular space] <=> H+ [cytosol] + Succinate [cytosol]
   Genes: Brevinemataceae_MAG_02__testmultiplegenomes.RAST.CDS.854

71. sucrose transport via PEP:Pyr PTS
   Phosphoenolpyruvate [cytosol] + Sucrose [extracellular space] => Pyruvate [cytosol] + Sucrose 6-phosphate [cytosol]
   Genes: Brevinemataceae_MAG_02__testmultiplegenomes.RAST.CDS.50 or Brevinemataceae_MAG_02__testmultiplegenomes.RAST.CDS.560

72. Thymidine Transport in via Proton Symport Reversible
   H+ [extracellular space] + Thymidine [extracellular space] <=> H+ [cytosol] + Thymidine [cytosol]

73. Thiamine Transport in via Proton Antiport
   H+ [cytosol] + Thiamin [extracellular space] <=> H+ [extracellular space] + Thiamin [cytosol]

74. L-threonine reversible transport via proton symport
   H+ [extracellular space] + L-threonine [extracellular space] <=> H+ [cytosol] + L-threonine [cytosol]

75. trehalose transport via PEP:Pyr PTS, EC 2.7.1.69
   Phosphoenolpyruvate [cytosol] + Trehalose [extracellular space] => Pyruvate [cytosol] + alpha,alpha-Trehalose 6-phosphate [cytosol]
   Genes: Brevinemataceae_MAG_02__testmultiplegenomes.RAST.CDS.560 or Brevinemataceae_MAG_02__testmultiplegenomes.RAST.CDS.50

76. L-tryptophan reversible transport via proton symport
   H+ [extracellular space] + L-tryptophan [extracellular space] <=> H+ [cytosol] + L-tryptophan [cytosol]
   Genes: Brevinemataceae_MAG_02__testmultiplegenomes.RAST.CDS.91

77. Tetradecanoate transport via proton symport
   H+ [extracellular space] + tetradecanoate (n-C14:0) [extracellular space] => H+ [cytosol] + tetradecanoate (n-C14:0) [cytosol]

78. L-tyrosine reversible transport via proton symport
   H+ [extracellular space] + L-tyrosine [extracellular space] <=> H+ [cytosol] + L-tyrosine [cytosol]

79. L-valine reversible transport via proton symport
   H+ [extracellular space] + L-valine [extracellular space] <=> H+ [cytosol] + L-valine [cytosol]

80. zinc transport via ABC system, EC 3.6.3.5
   ATP [cytosol] + H2O [cytosol] + Zinc [extracellular space] => ADP [cytosol] + H+ [cytosol] + phosphate [cytosol] + Zinc [cytosol]

81. Major Facilitator (Mfs) Tcdb:2.A.18.6.3
   L-glutamate [extracellular space] + Sodium [extracellular space] => L-glutamate [cytosol] + Sodium [cytosol]
   Genes: Brevinemataceae_MAG_02__testmultiplegenomes.RAST.CDS.310 or Brevinemataceae_MAG_02__testmultiplegenomes.RAST.CDS.831

82. Copper transport via ABC system, EC 3.6.3.4
   ATP [cytosol] + Cu2+ [extracellular space] + H2O [cytosol] => ADP [cytosol] + Cu2+ [cytosol] + H+ [cytosol] + phosphate [cytosol]
   Genes: Brevinemataceae_MAG_02__testmultiplegenomes.RAST.CDS.705 or Brevinemataceae_MAG_02__testmultiplegenomes.RAST.CDS.114

83. Copper export via ATPase, EC 3.6.3, 3.6.3.4
   ATP [cytosol] + Cu2+ [cytosol] + H2O [cytosol] => ADP [cytosol] + Cu2+ [extracellular space] + H+ [cytosol] + phosphate [cytosol]
   Genes: Brevinemataceae_MAG_02__testmultiplegenomes.RAST.CDS.114 or Brevinemataceae_MAG_02__testmultiplegenomes.RAST.CDS.705

84. potassium transport via uniport reversible (facilitated diffusion)
   potassium [extracellular space] <=> potassium [cytosol]

85. potassium proton antiporter irreversible
   H+ [extracellular space] + potassium [cytosol] => H+ [cytosol] + potassium [extracellular space]

Subsystem: Transport, extracellular